AGORA2 Lactobacillus kunkeei DSM 12361 ATCC 700308: Ubiquinone and other terpenoid-quinone biosynthesis
Organism: Lactobacillus kunkeei DSM 12361 ATCC 700308
12 reactions.
Reactions are grouped by the subsystem they have in other AGORA2 strains.

reaction | equation | compartment | EC | gene rule | PMID
Hydroxybenzoate octaprenyltransferase | 4-hydroxybenzoate + all-trans-Octaprenyl diphosphate -> 3-Octaprenyl-4-hydroxybenzoate + Diphosphate | cytoplasm | 2.5.1.39 | - | -
Octaprenyl-hydroxybenzoate decarboxylase | 3-Octaprenyl-4-hydroxybenzoate + proton -> 2-Octaprenylphenol + Carbon dioxide | cytoplasm | 4.1.1.- | - | -
2-Octaprenylphenol hydroxylase (anaerobic) | 2-Octaprenylphenol + 2 ATP + 3 Water + Nicotinamide adenine dinucleotide -> 2-Octaprenyl-6-hydroxyphenol + 2 ADP + 3 proton + Nicotinamide adenine dinucleotide - reduced + 2 hydrogenphosphate | cytoplasm | - | - | -
2-octaprenyl-6-hydroxyphenol methylase | 2-Octaprenyl-6-hydroxyphenol + S-Adenosyl-L-methionine -> 2-Octaprenyl-6-methoxyphenol + S-Adenosyl-L-homocysteine + proton | cytoplasm | 2.1.1.222, 2.1.1.64 | - | -
2-octaprenyl-6-methoxyphenol hydroxylase (anaerobic) | 2-Octaprenyl-6-methoxyphenol + 2 ATP + 3 Water + Nicotinamide adenine dinucleotide -> 2-Octaprenyl-6-methoxy-1,4-benzoquinol + 2 ADP + 3 proton + Nicotinamide adenine dinucleotide - reduced + 2 hydrogenphosphate | cytoplasm | 1.14.13.- | - | -
2-Octaprenyl-6-methoxy-benzoquinol methylase | 2-Octaprenyl-6-methoxy-1,4-benzoquinol + S-Adenosyl-L-methionine -> 2-Octaprenyl-3-methyl-6-methoxy- 1,4-benzoquinol + S-Adenosyl-L-homocysteine + proton | cytoplasm | 2.1.1.201 | - | -
2-Octaprenyl-3-methyl-6-methoxy-1,4-benzoquinol hydroxylase (anaerobic) | 2-Octaprenyl-3-methyl-6-methoxy- 1,4-benzoquinol + 2 ATP + 3 Water + Nicotinamide adenine dinucleotide -> 2-Octaprenyl-3-methyl-5-hydroxy-6-methoxy-1,4-benzoquinol + 2 ADP + 3 proton + Nicotinamide adenine dinucleotide - reduced + 2 hydrogenphosphate | cytoplasm | 1.14.13.- | - | -
3-Dimethylubiquinonol 3-methyltransferase | 2-Octaprenyl-3-methyl-5-hydroxy-6-methoxy-1,4-benzoquinol + S-Adenosyl-L-methionine -> S-Adenosyl-L-homocysteine + proton + Ubiquinol-8 | cytoplasm | 2.1.1.64 | - | -
S-adenosylmethione:2-demthylmenaquinone methyltransferase (menaquinone 7), reversed | S-Adenosyl-L-homocysteine + proton + Menaquinone 7 -> 2-Demethylmenaquinone 7 + S-Adenosyl-L-methionine | cytoplasm | 2.1.1.163 | - | -
1,4-dihydroxy-2-naphthoate polyprenyltransferase | 2-Demethylmenaquinone 7 + Carbon dioxide + Nicotinamide adenine dinucleotide - reduced + Diphosphate -> 1,4-Dihydroxy-2-naphthoate + all-trans-Heptaprenyl diphosphate + Nicotinamide adenine dinucleotide | cytoplasm | 2.5.1.74 | - | -
1,4-dihydroxy-2-naphthoate octaprenyltransferase | 1,4-Dihydroxy-2-naphthoate + proton + all-trans-Octaprenyl diphosphate -> 2-Demethylmenaquinol 8 + Carbon dioxide + Diphosphate | cytoplasm | 2.5.1.74 | - | -
S-adenosylmethione:2-demthylmenaquinone methyltransferase (menaquinone 8) | 2-Demethylmenaquinone 8 + S-Adenosyl-L-methionine -> S-Adenosyl-L-homocysteine + proton + Menaquinone 8 | cytoplasm | - | - | -